Pathway: Pentose phosphate pathway - Mycoplasma sp. 1654_15
KEGG pathway mycp00030
Organism: Mycoplasma sp. 1654_15 (Prokaryotes > Bacteria > Mycoplasmatota > Mycoplasma)
Projected from a reference pathway through KEGG orthologs, so not all of it need apply to this organism.
Only part of this genome's gene assignments is listed here.
Class: Metabolism > Carbohydrate metabolism

The pentose phosphate pathway is a process of glucose turnover that produces NADPH as reducing equivalents and pentoses as essential parts of nucleotides. There are two different phases in the pathway. One is irreversible oxidative phase in which glucose-6P is converted to ribulose-5P by oxidative decarboxylation, and NADPH is generated. The other is reversible non-oxidative phase in which phosphorylated sugars are interconverted to generate xylulose-5P, ribulose-5P, and ribose-5P. Phosphoribosyl pyrophosphate (PRPP) formed from ribose-5P is an activated compound used in the biosynthesis of histidine and purine/pyrimidine nucleotides. This pathway map also shows the Entner-Doudoroff pathway where 6-P-gluconate is dehydrated and then cleaved into pyruvate and glyceraldehyde-3P.

## Formaldehyde assimilation, ribulose monophosphate pathway (module M00345, partly present)
1) D-Ribulose 5-phosphate + Formaldehyde <=> D-arabino-Hex-3-ulose 6-phosphate. Reaction R05338.
2) D-arabino-Hex-3-ulose 6-phosphate <=> D-Fructose 6-phosphate. Reaction R05339.
3) D-Fructose 6-phosphate => D-Fructose 1,6-bisphosphate. ATP + D-Fructose 6-phosphate <=> ADP + D-Fructose 1,6-bisphosphate (R00756, EC 2.7.1.11). Catalysed by 6-phosphofructokinase 1: pfkA (HF996_00915).
4) D-Fructose 1,6-bisphosphate <=> D-Glyceraldehyde 3-phosphate. D-Fructose 1,6-bisphosphate <=> Glycerone phosphate + D-Glyceraldehyde 3-phosphate (R01068, EC 4.1.2.13). Catalysed by fructose-bisphosphate aldolase, class II: fba (HF996_03430).

## Further reactions
D-Ribulose 5-phosphate <=> D-Ribose 5-phosphate. D-Ribose 5-phosphate <=> D-Ribulose 5-phosphate (R01056, EC 5.3.1.6). Catalysed by ribose 5-phosphate isomerase B: rpiB (HF996_00255).
alpha-D-Ribose 1-phosphate <=> D-Ribose 5-phosphate (R01057, EC 5.4.2.7). Catalysed by phosphopentomutase: HF996_02220.
2-Deoxy-D-ribose 1-phosphate <=> 2-Deoxy-D-ribose 5-phosphate (R02749, EC 5.4.2.7). Catalysed by phosphopentomutase: HF996_02220.
